One subsystem of AGORA2 Escherichia coli KTE217, a genome-scale metabolic model of Escherichia coli KTE217, version 2.01: 13 reactions and 14 genes.

1. adenylsuccinate lyase, EC 4.3.2.2
   N6-(1,2-Dicarboxyethyl)-AMP ⇌ AMP + Fumarate  (cytosol)
   Genes: (WP_000423735.1 or A179_RS13375) or (A179_RS13375 or WP_000423735.1)

2. adenylosuccinate lyase, EC 4.3.2.2
   (S)-2-[5-Amino-1-(5-phospho-D-ribosyl)imidazole-4-carboxamido]succinate ⇌ 5-Amino-1-(5-Phospho-D-ribosyl)imidazole-4-carboxamide + Fumarate  (cytosol)
   Genes: (A179_RS13375 or WP_000423735.1) or (A179_RS13375 or WP_000423735.1)

3. Phosphoribosylaminoimidazolecarboxamide Formyltransferase, EC 2.1.2.3
   10-Formyltetrahydrofolate + 5-Amino-1-(5-Phospho-D-ribosyl)imidazole-4-carboxamide ⇌ 5-Formamido-1-(5-phospho-D-ribosyl)imidazole-4-carboxamide + 5,6,7,8-Tetrahydrofolate  (cytosol)
   Genes: 1181763.3.264_12.peg

4. IMP Cyclohydrolase, EC 2.1.2.3, 3.5.4.10
   H2O + IMP ⇌ 5-Formamido-1-(5-phospho-D-ribosyl)imidazole-4-carboxamide  (cytosol)
   Genes: 1181763.3.264_12.peg

5. Glutamine Phosphoribosyldiphosphate Amidotransferase, EC 2.4.2.14
   L-glutamine + H2O + 5-Phospho-alpha-D-ribose 1-diphosphate → L-glutamate + Diphosphate + 5-Phospho-beta-D-ribosylamine  (cytosol)
   Genes: 1181763.3.3204.peg

6. phosphoribosylglycinamide synthetase, EC 6.3.4.13
   ATP + Glycine + 5-Phospho-beta-D-ribosylamine → ADP + N1-(5-Phospho-D-ribosyl)glycinamide + H+ + phosphate  (cytosol)
   Genes: 1181763.3.263.peg

7. phosphoribosylglycinamide formyltransferase, irreversible, EC 2.1.2.2
   10-Formyltetrahydrofolate + N1-(5-Phospho-D-ribosyl)glycinamide → N2-Formyl-N1-(5-phospho-D-ribosyl)glycinamide + H+ + 5,6,7,8-Tetrahydrofolate  (cytosol)
   Genes: 1181763.3.2691_4.peg or 1181763.3.3412_3.peg

8. Phosphoribosylformylglycinamidine Synthase, EC 6.3.5.3
   ATP + N2-Formyl-N1-(5-phospho-D-ribosyl)glycinamide + L-glutamine + H2O → ADP + 2-(Formamido)-N1-(5-phospho-D-ribosyl)acetamidine + L-glutamate + H+ + phosphate  (cytosol)
   Genes: 1181763.3.3513_5_6.peg or 1181763.3.3513_5_6.peg

9. phosphoribosylaminoimidazole synthase, EC 6.3.3.1
   ATP + 2-(Formamido)-N1-(5-phospho-D-ribosyl)acetamidine → ADP + 5-amino-1-(5-phospho-D-ribosyl)imidazole + 2 H+ + phosphate  (cytosol)
   Genes: 1181763.3.3411_8.peg

10. Phosphoribosylaminoimidazole carboxylase, EC 4.1.1.21
   5-amino-1-(5-phospho-D-ribosyl)imidazole + ATP + Bicarbonate → 5-amino-1-(5-phospho-D-ribosyl)imidazole-4-carboxylate + ADP + H+ + phosphate  (cytosol)
   Genes: 1181763.3.1408_9.peg

11. phosphoribosylaminoimidazolesuccinocarboxamide synthase, EC 6.3.2.6
   5-amino-1-(5-phospho-D-ribosyl)imidazole-4-carboxylate + L-aspartate + ATP → (S)-2-[5-Amino-1-(5-phospho-D-ribosyl)imidazole-4-carboxamido]succinate + ADP + H+ + phosphate  (cytosol)
   Genes: 1181763.3.3399_10.peg

12. GAR transformylase-T, EC 2.1.2.-
   ATP + Formate + N1-(5-Phospho-D-ribosyl)glycinamide → ADP + N2-Formyl-N1-(5-phospho-D-ribosyl)glycinamide + H+ + phosphate  (cytosol)
   Genes: A179_RS10205 or WP_000173503.1

13. Insosine Kinase, EC 2.7.1.73
   ATP + Inosine → ADP + H+ + IMP  (cytosol)
   Genes: A179_RS16415

Genes: WP_000423735.1, A179_RS13375, 1181763.3.264_12.peg, 1181763.3.1408_9.peg, 1181763.3.2691_4.peg, 1181763.3.3412_3.peg, A179_RS10205, WP_000173503.1, 1181763.3.3204.peg, A179_RS16415, 1181763.3.263.peg, 1181763.3.3411_8.peg, 1181763.3.3399_10.peg, 1181763.3.3513_5_6.peg

Subsystem: Purine synthesis